Cardiolipin Biosynthesis CL(20:2(11Z,14Z)/18:4(6Z,9Z,12Z,15Z)/18:0/22:6(4Z,7Z,10Z,13Z,16Z,19Z)) (SMP0243940)

Organism: Homo sapiens
Category: Metabolite Pathway / Metabolic

Summary
Cardiolipin (CL) is an important component of the inner mitochondrial membrane where it constitutes about 20% of the total lipid composition. It is essential for the optimal function of numerous enzymes that are involved in mitochondrial energy metabolism (Wikipedia). Cardiolipin biosynthesis occurs mainly in the mitochondria, but there also exists an alternative synthesis route for CDP-diacylglycerol that takes place in the endoplasmic reticulum. This second route may supplement this pathway. All membrane-localized enzymes are coloured dark green in the image. First, dihydroxyacetone phosphate (or glycerone phosphate) from glycolysis is used by the cytosolic enzyme glycerol-3-phosphate dehydrogenase [NAD(+)] to synthesize sn-glycerol 3-phosphate. Second, the mitochondrial outer membrane enzyme glycerol-3-phosphate acyltransferase esterifies an acyl-group to the sn-1 position of sn-glycerol 3-phosphate to form 1-acyl-sn-glycerol 3-phosphate (lysophosphatidic acid or LPA). Third, the enzyme 1-acyl-sn-glycerol-3-phosphate acyltransferase converts LPA into phosphatidic acid (PA or 1,2-diacyl-sn-glycerol 3-phosphate) by esterifying an acyl-group to the sn-2 position of the glycerol backbone. PA is then transferred to the inner mitochondrial membrane to continue cardiolipin synthesis. Fourth, magnesium-dependent phosphatidate cytidylyltransferase catalyzes the conversion of PA into CDP-diacylglycerol. Fifth, CDP-diacylglycerol--glycerol-3-phosphate 3-phosphatidyltransferase synthesizes phosphatidylglycerophosphate (PGP). Sixth, phosphatidylglycerophosphatase and protein-tyrosine phosphatase dephosphorylates PGP to form phosphatidylglycerol (PG). Last, cardiolipin synthase catalyzes the synthesis of cardiolipin by transferring a phosphatidyl group from a second CDP-diacylglycerol to PG. It requires a divalent metal cation cofactor.

Proteins
Glycerol-3-phosphate dehydrogenase [NAD(+)], cytoplasmic (GPD1, P21695); 1-Acyl-sn-glycerol-3-phosphate acyltransferase epsilon (AGPAT5, Q9NUQ2); Phosphatidate cytidylyltransferase 2 (CDS2, O95674); CDP-diacylglycerol--glycerol-3-phosphate 3-phosphatidyltransferase, mitochondrial (PGS1, Q32NB8); Phosphatidylglycerophosphatase and protein-tyrosine phosphatase 1 (PTPMT1, Q8WUK0); Cardiolipin synthase (CRLS1, Q9UJA2); Glycerol-3-phosphate acyltransferase

Genes in the diagram
GPAM

Metabolites
CDP-DG(18:0/22:6(4Z,7Z,10Z,13Z,16Z,19Z)); Coenzyme A; Cytidine monophosphate; Cytidine triphosphate; Dihydroxyacetone phosphate; Eicosadienoyl-CoA; Glycerol 3-phosphate; Hydrogen Ion; LysoPA(20:2(11Z,14Z)/0:0); NAD; NADH; PA(20:2(11Z,14Z)/18:4(6Z,9Z,12Z,15Z)); PG(16:0/16:0); Phosphate; Pyrophosphate; Stearidonoyl-CoA; Water

Reactions among these elements
1. Dihydroxyacetone phosphate + NADH => Glycerol 3-phosphate + NAD; catalyst: Glycerol-3-phosphate dehydrogenase [NAD(+)], cytoplasmic (GPD1)
2. Eicosadienoyl-CoA + Glycerol 3-phosphate => Coenzyme A + LysoPA(20:2(11Z,14Z)/0:0); catalyst: Glycerol-3-phosphate acyltransferase (GPAM)

References
PMID 16678169, PMID 21173190, PMID 22409430, PMID 18238778, PMID 16460752, PMID 24549054, PMID 7772607, PMID 14702039, PMID 17974005